pyruvate fermentation to ethanol II in Faecalibacterium taiwanense
Subsystem of faecalibacterium_taiwanense (brovolia/bacmodel), a genome-scale metabolic model of Faecalibacterium taiwanense. It holds 20 reactions and 3 genes.

reaction | equation | compartment | EC | gene rule | PMID
pyruvate:thiamin diphosphate acetaldehydetransferase (decarboxylating) | H+ + Pyruvate + TPP → CO2 + 2-Hydroxyethyl-ThPP | cytosol | 2.2.1.6 | scaffold6_size222276_24 | -
Ethanol:NAD+ oxidoreductase | NAD + Ethanol ⇌ H+ + NADH + Acetaldehyde | cytosol | 1.1.1.1 | scaffold1_size448814_174 or scaffold4_size319973_185 | -
Glycerol:NAD+ oxidoreductase | NAD + Glycerol ⇌ H+ + NADH + D-Glyceraldehyde | cytosol | 1.1.1.1 | scaffold1_size448814_174 or scaffold4_size319973_185 | -
Retinol:NAD+ oxidoreductase | NAD + Retinol ⇌ H+ + NADH + Retinal | cytosol | 1.1.1.1 | scaffold1_size448814_174 or scaffold4_size319973_185 | -
(R)-Mevalonate:NAD+ oxidoreductase | NADH + Mevaldate → NAD + Mevalonic acid | cytosol | 1.1.1.1 | scaffold1_size448814_174 or scaffold4_size319973_185 | -
Propane-1,3-diol:NAD+ 1-oxidoreductase | H+ + NADH + Propanal ⇌ NAD + Optal | cytosol | 1.1.1.1 | scaffold1_size448814_174 or scaffold4_size319973_185 | -
Phenylethylalcohol:NAD+ oxidoreductase | NAD + 2-phenylethanol ⇌ H+ + NADH + alpha-Tolualdehyde | cytosol | 1.1.1.1 | scaffold1_size448814_174 or scaffold4_size319973_185 | -
4-Hydroxyphenylethanol:NAD+ oxidoreductase | NAD + Tyrosol ⇌ H+ + NADH + 4-Hydroxyphenylacetaldehyde | cytosol | 1.1.1.1 | scaffold1_size448814_174 or scaffold4_size319973_185 | -
rxn03282 | NAD + 5beta-Cholestane-3alpha,7alpha,26-triol ⇌ H+ + NADH + 3alpha,7alpha-Dihydroxy-5beta-cholestan-26-al | cytosol | 1.1.1.1 | scaffold1_size448814_174 or scaffold4_size319973_185 | -
3,4-Dihydroxyphenylethyleneglycol:NAD+ oxidoreductase | NAD + 3,4-Dihydroxyphenylethyleneglycol ⇌ H+ + NADH + 3,4-Dihydroxymandelaldehyde | cytosol | 1.1.1.1 | scaffold1_size448814_174 or scaffold4_size319973_185 | -
3-Methylbutanol:NAD(P) oxidoreductase | NAD + Isoamyl alcohol ⇌ H+ + NADH + 3-Methylbutanal | cytosol | 1.1.1.1 | scaffold1_size448814_174 or scaffold4_size319973_185 | -
1-hydroxymethylnaphthalene:NAD+ oxidoreductase | NAD + 1-Naphthalenemethanol ⇌ H+ + NADH + 1-Naphthaldehyde | cytosol | 1.1.1.1 | scaffold1_size448814_174 or scaffold4_size319973_185 | -
(2-naphthyl)methanol:NAD+ oxidoreductase | NAD + (2-Naphthyl)methanol ⇌ H+ + NADH + 2-Naphthaldehyde | cytosol | 1.1.1.1 | scaffold1_size448814_174 or scaffold4_size319973_185 | -
Trichloroethanol:NAD+ oxidoreductase | H+ + NADH + Chloral hydrate → H2O + NAD + Trichloroethanol | cytosol | 1.1.1.1 | scaffold1_size448814_174 or scaffold4_size319973_185 | -
alcophosphamide:NAD+ oxidoreductase | H+ + NADH + Aldophosphamide ⇌ NAD + Alcophosphamide | cytosol | 1.1.1.1 | scaffold1_size448814_174 or scaffold4_size319973_185 | -
2-phenyl-1,3-propanediol monocarbamate:NAD+ oxidoreductase | NAD + 2-Phenyl-1,3-propanediol monocarbamate ⇌ H+ + NADH + 3-Carbamoyl-2-phenylpropionaldehyde | cytosol | 1.1.1.1 | scaffold1_size448814_174 or scaffold4_size319973_185 | -
4-hydroxy-5-phenyltetrahydro-1,3-oxazin-2-one:NAD+ oxidoreductase | NAD + 4-Hydroxy-5-phenyltetrahydro-1,3-oxazin-2-one ⇌ H+ + NADH + 5-Phenyl-1,3-oxazinane-2,4-dione | cytosol | 1.1.1.1 | scaffold1_size448814_174 or scaffold4_size319973_185 | -
4-Methyl-2-oxopentanoate decarboxylase | H+ + 4MOP → CO2 + 3-Methylbutanal | cytosol | 4.1.1.72 | - | -
trans-3-Chloro-2-propene-1-ol:NAD+ oxidoreductase | NAD + trans-3-Chloro-2-propene-1-ol ⇌ H+ + NADH + 3-Chloroallyl aldehyde | cytosol | 1.1.1.1 | scaffold1_size448814_174 or scaffold4_size319973_185 | -
cis-3-Chloro-2-propene-1-ol:NAD+ oxidoreductase | NAD + cis-3-Chloro-2-propene-1-ol ⇌ H+ + NADH + cis-3-Chloroallyl aldehyde | cytosol | 1.1.1.1 | scaffold1_size448814_174 or scaffold4_size319973_185 | -

Genes: scaffold6_size222276_24, scaffold1_size448814_174, scaffold4_size319973_185